Gut microbiome atlas model msp_0697: Sphingolipid metabolism
Organism: Clostridium sp. CAG:221 (metagenomic species pangenome msp_0697)
5 reactions.
The model file names no subsystems; reactions are grouped by the subsystem or pathway that their identifiers have in BiGG, VMH, KEGG or MetaCyc, so a group may be only a fragment of its pathway.

reaction | equation | compartment | EC | gene rule | PMID
rxn02409: beta-D-Galactosyl-1,4-beta-D-glucosylceramide galactohydrolase | H2O + LacCer => beta D-Galactose + Glucocerebroside | cytosol | 3.2.1.23 | - | -
rxn02821: Acylneuraminyl hydrolase | H2O + GM4 => Neu5Ac + Cerebroside | cytosol | 3.2.1.18 | - | -
rxn06798: Sulfatide sulfohydrolase | H2O + Sulfatide => Sulfate + H+ + Cerebroside | cytosol | 3.1.6.1, 3.1.6.8 | - | -
rxn11567: beta-D-Galactosyl-1,4-beta-D-glucosylceramide galactohydrolase | H2O + LacCer => Galactose + Glucocerebroside | cytosol | 3.2.1.23 | - | -
rxn11587: Digalactosylceramide galactohydrolase | H2O + Digalactosylceramide => Galactose + Cerebroside | cytosol | 3.2.1.22 | - | -